One subsystem of 470145.6 (emmamglass/ProbioticsAndWomensHealth), a genome-scale metabolic model of Phocaeicola coprocola DSM 17136: 64 reactions and 55 genes.
The model file names no subsystems; reactions are grouped by the subsystem or pathway that their identifiers have in BiGG, VMH, KEGG or MetaCyc, so a group may be only a fragment of its pathway.
Gene identifiers with a prefix, such as bfg:BF638R_1671, appear to be sequence matches in KEGG and can belong to other species.

1. 3-Hydroxypropionate:Nadp+ Oxidoreductase, EC 1.1.1.-, 1.1.1.298
   NADP + Hydracrylic acid <=> NADPH + 3-Oxopropanoate + H+  (cytosol)
   Genes: bfg:BF638R_1671

2. ODCase, EC 4.1.1.23
   Orotidylic acid + H+ => UMP + CO2  (cytosol)
   Genes: bsa:Bacsa_3388

3. Rxnqt-4150, EC 3.1.3.5
   H2O + UMP => Uridine + Phosphate  (cytosol)
   Genes: bsa:Bacsa_3012 or dun:FDZ78_08885 or bsa:Bacsa_1491

4. Cytidine Deaminase, EC 3.5.4.5
   H2O + H+ + Cytidine <=> NH3 + Uridine  (cytosol)
   Genes: bvu:BVU_2334

5. Uridine:Phosphate Alpha-D-Ribosyltransferase, EC 2.4.2.2, 2.4.2.3
   Phosphate + Uridine <=> Uracil + Ribose 1-phosphate  (cytosol)
   Genes: bxy:BXY_36750

6. deoxyuridine:orthophosphate 2-deoxy-D-ribosyltransferase, EC 2.4.2.1, 2.4.2.23, 2.4.2.3
   Phosphate + Deoxyuridine <=> Uracil + deoxyribose-1-phosphate  (cytosol)
   Genes: bdh:GV66_08300 or bxy:BXY_36750

7. UMP diphosphorylase, EC 2.4.2.9
   Uracil + PRPP => PPi + H+ + UMP  (cytosol)
   Genes: fcl:A4G17_05465 or bsa:Bacsa_2499

8. Ump Kinase, EC 2.7.4.14, 2.7.4.22, 2.7.4.4
   ATP + H+ + UMP <=> ADP + UDP  (cytosol)
   Genes: eel:EUBELI_01147 or bsa:Bacsa_3341 or bsa:Bacsa_1401

9. ITP:uridine 5'-phosphotransferase, EC 2.7.1.48
   ITP + Uridine <=> H+ + IDP + UMP  (cytosol)
   Genes: bsa:Bacsa_1875 or bsa:Bacsa_1376

10. ITP:cytidine 5'-phosphotransferase, EC 2.7.1.48
   ITP + Cytidine <=> CMP + H+ + IDP  (cytosol)
   Genes: bsa:Bacsa_1875 or bsa:Bacsa_1376

11. dUTP:uridine 5'-phosphotransferase, EC 2.7.1.48
   Uridine + dUTP <=> H+ + UMP + dUDP  (cytosol)
   Genes: bsa:Bacsa_1875 or bsa:Bacsa_1376

12. dGTP:uridine 5'-phosphotransferase, EC 2.7.1.48
   dGTP + Uridine <=> H+ + UMP + dGDP  (cytosol)
   Genes: bsa:Bacsa_1875 or bsa:Bacsa_1376

13. GTP:uridine 5'-phosphotransferase, EC 2.7.1.48
   GTP + Uridine <=> GDP + H+ + UMP  (cytosol)
   Genes: bsa:Bacsa_1875 or bsa:Bacsa_1376

14. UTP:uridine 5'-phosphotransferase, EC 2.7.1.48
   UTP + Uridine <=> UDP + H+ + UMP  (cytosol)
   Genes: bsa:Bacsa_1875 or bsa:Bacsa_1376

15. dCTP:uridine 5'-phosphotransferase, EC 2.7.1.48
   Uridine + dCTP <=> H+ + UMP + dCDP  (cytosol)
   Genes: bsa:Bacsa_1875 or bsa:Bacsa_1376

16. dTTP:uridine 5'-phosphotransferase, EC 2.7.1.48
   Uridine + TTP <=> H+ + UMP + dTDP  (cytosol)
   Genes: bsa:Bacsa_1875 or bsa:Bacsa_1376

17. ATP:uridine 5'-phosphotransferase, EC 2.7.1.48
   ATP + Uridine <=> ADP + H+ + UMP  (cytosol)
   Genes: bsa:Bacsa_1875 or bsa:Bacsa_1376

18. dATP:uridine 5'-phosphotransferase, EC 2.7.1.48
   dATP + Uridine <=> H+ + UMP + dADP  (cytosol)
   Genes: bsa:Bacsa_1875 or bsa:Bacsa_1376

19. dATP:cytidine 5'-phosphotransferase, EC 2.7.1.48
   dATP + Cytidine <=> CMP + H+ + dADP  (cytosol)
   Genes: bsa:Bacsa_1875 or bsa:Bacsa_1376

20. Dtdp Phosphotransferase, EC 2.7.4.6
   dTDP + ATP <=> TTP + ADP  (cytosol)
   Genes: bsa:Bacsa_0793

21. dTTP:cytidine 5'-phosphotransferase, EC 2.7.1.48
   TTP + Cytidine <=> CMP + H+ + dTDP  (cytosol)
   Genes: bsa:Bacsa_1875 or bsa:Bacsa_1376

22. ATP:dTMP phosphotransferase, EC 2.7.4.12, 2.7.4.13, 2.7.4.9
   ATP + H+ + dTMP <=> ADP + dTDP  (cytosol)

23. Dcdp Phosphotransferase, EC 2.7.4.6
   dCDP + ATP <=> dCTP + ADP  (cytosol)
   Genes: bsa:Bacsa_0793

24. dCTP:cytidine 5'-phosphotransferase, EC 2.7.1.48
   dCTP + Cytidine <=> CMP + H+ + dCDP  (cytosol)
   Genes: bsa:Bacsa_1875 or bsa:Bacsa_1376

25. Cytidylate Kinase, EC 2.7.4.14, 2.7.4.25
   ATP + H+ + dCMP <=> ADP + dCDP  (cytosol)
   Genes: eel:EUBELI_01147 or bsa:Bacsa_3341

26. 2'-Deoxycytidine diphosphate:oxidized-thioredoxin 2'-oxidoreductase, EC 1.17.4.1
   CDP + trdrd <=> H2O + dCDP + trdox  (cytosol)
   Genes: bsa:Bacsa_0104 or pbq:C3V37_05905

27. Thioredoxin Reductase (Nadph), EC 1.6.4.5, 1.8.1.9
   NADPH + H+ + trdox <=> NADP + trdrd  (cytosol)
   Genes: goq:ACH46_10195 or mkn:MKAN_27165 or mgro:FZ046_18450 or mnv:MNVI_37660 or myv:G155_14230 or tnr:Thena_0898 or mthn:4412656_02447 or bsa:Bacsa_0680 or mhas:MHAS_02123 or mmm:W7S_15630

28. 2'-Deoxyuridine 5'-diphosphate:oxidized-thioredoxin, EC 1.17.4.1
   UDP + trdrd <=> H2O + dUDP + trdox  (cytosol)
   Genes: bsa:Bacsa_0104 or pbq:C3V37_05905

29. Dudp Phosphotransferase, EC 2.7.4.6
   dUDP + ATP <=> ADP + dUTP  (cytosol)
   Genes: bsa:Bacsa_0793

30. Dutp Pyrophosphatase, EC 3.6.1.19, 3.6.1.23
   dUTP + H2O => PPi + 2 H+ + dUMP  (cytosol)
   Genes: bsa:Bacsa_1919 or ntr:B0W44_04475 or bsa:Bacsa_2286 or bfr:BF1048

31. 5'-Nucleotidase (Dump), EC 3.1.3.5
   H2O + dUMP => Deoxyuridine + Phosphate  (cytosol)
   Genes: bsa:Bacsa_3012 or dun:FDZ78_08885 or bsa:Bacsa_1491

32. ATP:deoxyuridine 5'-phosphotransferase, EC 2.7.1.21
   ATP + Deoxyuridine <=> ADP + H+ + dUMP  (cytosol)
   Genes: bsa:Bacsa_3106

33. 5,10-Methylenetetrahydrofolate:dUMP C-methyltransferase, EC 2.1.1.45
   5-10-Methylenetetrahydrofolate + dUMP => Dihydrofolate + dTMP  (cytosol)
   Genes: alq:C7Y71_008525 or bvu:BVU_1950

34. 5'-nucleotidase (dTMP), EC 3.1.3.35, 3.1.3.5
   dTMP + H2O => Thymidine + Phosphate  (cytosol)
   Genes: bsa:Bacsa_3012 or dun:FDZ78_08885 or bsa:Bacsa_1491

35. ATP:thymidine 5'-phosphotransferase, EC 2.7.1.21
   Thymidine + ATP <=> dTMP + ADP + H+  (cytosol)
   Genes: bsa:Bacsa_3106

36. Dcmp Aminohydrolase, EC 3.5.4.12
   H2O + H+ + dCMP <=> NH3 + dUMP  (cytosol)
   Genes: bsa:Bacsa_0095

37. Deoxycytidine aminohydrolase, EC 3.5.4.14, 3.5.4.5
   H2O + H+ + Deoxycytidine <=> NH3 + Deoxyuridine  (cytosol)
   Genes: bvu:BVU_2334

38. dUTP:cytidine 5'-phosphotransferase, EC 2.7.1.48
   dUTP + Cytidine <=> CMP + H+ + dUDP  (cytosol)
   Genes: bsa:Bacsa_1875 or bsa:Bacsa_1376

39. dGTP:cytidine 5'-phosphotransferase, EC 2.7.1.48
   dGTP + Cytidine <=> CMP + H+ + dGDP  (cytosol)
   Genes: bsa:Bacsa_1875 or bsa:Bacsa_1376

40. Uracil,Fmnh2:Oxygen Oxidoreductase (Uracil Hydroxylating, Ring-Opening), EC 1.14.99.46
   O2 + Uracil + FMNH2 => (2Z)-3-(carbamoylamino)prop-2-eneperoxoic acid + FMN  (cytosol)
   Genes: pen:PSEEN4752

41. ATP:UDP phosphotransferase, EC 2.7.4.6
   UDP + ATP <=> UTP + ADP  (cytosol)
   Genes: bsa:Bacsa_0793

42. CTP synthase, EC 6.3.4.2
   H2O + ATP + L-Glutamine + UTP => ADP + Phosphate + L-Glutamate + CTP + 2 H+  (cytosol)
   Genes: hhm:BN341_18130 or bsa:Bacsa_0766

43. ATP:CDP phosphotransferase, EC 2.7.4.6
   CDP + ATP <=> CTP + ADP  (cytosol)
   Genes: bsa:Bacsa_0793

44. Utp:Ammonia Ligase (Adp-Forming), EC 6.3.4.2
   ATP + NH3 + UTP => ADP + Phosphate + CTP + 2 H+  (cytosol)
   Genes: hhm:BN341_18130 or bsa:Bacsa_0766

45. UTP:cytidine 5'-phosphotransferase, EC 2.7.1.48
   UTP + Cytidine <=> UDP + CMP + H+  (cytosol)
   Genes: bsa:Bacsa_1875 or bsa:Bacsa_1376

46. Atp:2'-Deoxy-5-Hydroxymethylcytidine-5'-Diphosphate Phosphotransferase, EC 2.7.4.6
   2'-Deoxy-5-hydroxymethylcytidine-5'-diphosphate + ATP <=> 2'-Deoxy-5-hydroxymethylcytidine-5'-triphosphate + ADP  (cytosol)
   Genes: bsa:Bacsa_0793

47. 5'-Nucleotidase (Dcmp), EC 3.1.3.-, 3.1.3.5
   dCMP + H2O => Deoxycytidine + Phosphate  (cytosol)
   Genes: bsa:Bacsa_3012 or dun:FDZ78_08885 or bsa:Bacsa_1491

48. Cytidine-5'-Monophosphate Phosphohydrolase, EC 3.1.3.5, 3.1.3.91
   CMP + H2O => Cytidine + Phosphate  (cytosol)
   Genes: bsa:Bacsa_3012 or dun:FDZ78_08885 or bsa:Bacsa_1491

49. ATP:cytidine 5'-phosphotransferase, EC 2.7.1.-, 2.7.1.213, 2.7.1.48
   ATP + Cytidine <=> ADP + CMP + H+  (cytosol)
   Genes: mfc:BRM9_1693 or bsa:Bacsa_1875 or bsa:Bacsa_1376

50. GTP:cytidine 5'-phosphotransferase, EC 2.7.1.-, 2.7.1.48
   GTP + Cytidine <=> GDP + CMP + H+  (cytosol)
   Genes: bsa:Bacsa_1875 or bsa:Bacsa_1376

51. OPRT, EC 2.4.2.10
   PPi + H+ + Orotidylic acid <=> Orotate + PRPP  (cytosol)
   Genes: bsa:Bacsa_2080

52. (S)-Dihydroorotate:Nad+ Oxidoreductase, EC 1.3.1.14, 1.3.3.2
   NAD + S-Dihydroorotate <=> NADH + H+ + Orotate  (cytosol)
   Genes: tsu:Tresu_2513 or bsa:Bacsa_0641

53. (S)-dihydroorotate:quinone oxidoreductase, EC 1.3.5.2
   Chinone + S-Dihydroorotate <=> Quinol + Orotate  (cytosol)
   Genes: bfs:BF9343_2131

54. 2',3'-Cyclic UMP 3'-nucleotidohydrolase, EC 3.1.4.16
   2',3'-Cyclic UMP + H2O <=> 3'-UMP + H+  (cytosol)
   Genes: bsa:Bacsa_0854

55. 3'-nucleotidase (3'-UMP), EC 3.1.3.6
   H2O + 3'-UMP => Phosphate + Uridine  (cytosol)
   Genes: bsa:Bacsa_0854

56. 2',3'-Cyclic CMP 3'-nucleotidohydrolase, EC 3.1.4.16
   2',3'-Cyclic CMP + H2O <=> 3'-CMP + H+  (cytosol)
   Genes: bsa:Bacsa_0854

57. 3'-nucleotidase (3'-cMP), EC 3.1.3.6
   H2O + 3'-CMP => Phosphate + Cytidine  (cytosol)
   Genes: bsa:Bacsa_0854

58. Cytidylate Kinase, EC 2.7.4.14, 2.7.4.25
   ATP + CMP + H+ <=> ADP + CDP  (cytosol)
   Genes: eel:EUBELI_01147 or bsa:Bacsa_3341

59. CARBPSYN-RXN, EC 6.3.5.5
   H2O + 2 ATP + L-Glutamine + H2CO3 => 2 ADP + Phosphate + L-Glutamate + 2 H+ + Carbamoylphosphate  (cytosol)
   Genes: bsa:Bacsa_2876 or bsa:Bacsa_3559 or haxi:HAALTHF_04080n or bsa:Bacsa_3558

60. ASPCARBTRANS-RXN, EC 2.1.3.2
   Carbamoylphosphate + L-Aspartate => Phosphate + H+ + N-Carbamoyl-L-aspartate  (cytosol)
   Genes: bsa:Bacsa_0667 or bsa:Bacsa_0666

61. Dihydroorotase, EC 3.5.2.3
   N-Carbamoyl-L-aspartate + H+ <=> S-Dihydroorotate + H2O  (cytosol)
   Genes: bdo:EL88_04220

62. Dihydroorotate Dehydrogenase (Ambiguous), EC 1.3.3.1, 1.3.98.1
   O2 + S-Dihydroorotate => H2O2 + Orotate  (cytosol)
   Genes: bsa:Bacsa_0937 or ldb:Ldb1530

63. 5-Methylcytosine aminohydrolase, EC 3.5.4.1
   5-Methylcytosine + H2O + H+ <=> Thymine + NH3  (cytosol)
   Genes: loki:Lokiarch_40350

64. Cytosine aminohydrolase, EC 3.5.4.1
   Cytosine + H2O + H+ => NH3 + Uracil  (cytosol)
   Genes: loki:Lokiarch_40350

Genes: bsa:Bacsa_1919, ntr:B0W44_04475, bsa:Bacsa_2286, bfr:BF1048, bfg:BF638R_1671, bdo:EL88_04220, bsa:Bacsa_3388, bsa:Bacsa_0793, bsa:Bacsa_3012, dun:FDZ78_08885, bsa:Bacsa_1491, bsa:Bacsa_3106, mfc:BRM9_1693, bsa:Bacsa_1875, bsa:Bacsa_1376, bsa:Bacsa_2080, goq:ACH46_10195, mkn:MKAN_27165, mgro:FZ046_18450, mnv:MNVI_37660, myv:G155_14230, tnr:Thena_0898, mthn:4412656_02447, bsa:Bacsa_0680, mhas:MHAS_02123, mmm:W7S_15630, bsa:Bacsa_0667, bsa:Bacsa_0666, bsa:Bacsa_0854, eel:EUBELI_01147, bsa:Bacsa_3341, bsa:Bacsa_1401, bsa:Bacsa_2876, bsa:Bacsa_3559, haxi:HAALTHF_04080n, bsa:Bacsa_3558, bdh:GV66_08300, bxy:BXY_36750, alq:C7Y71_008525, bvu:BVU_1950, fcl:A4G17_05465, bsa:Bacsa_2499, loki:Lokiarch_40350, bvu:BVU_2334, tsu:Tresu_2513, bsa:Bacsa_0641, bsa:Bacsa_0937, ldb:Ldb1530, pen:PSEEN4752, bsa:Bacsa_0095, bfs:BF9343_2131, bsa:Bacsa_0104, pbq:C3V37_05905, hhm:BN341_18130, bsa:Bacsa_0766

Subsystem: Pyrimidine metabolism